SRR9205724.asm1 (Gibbons-Lab/2021_microbiome_course_data): One carbon pool by folate
Organism: an organism or community that the file does not name
3 reactions and 4 genes.
The model file names no subsystems; reactions are grouped by the subsystem or pathway that their identifiers have in BiGG, VMH, KEGG or MetaCyc, so a group may be only a fragment of its pathway.

1. Dihydrofolate reductase (NAD+) (DHFR2i), EC 1.5.1.3
   7,8-Dihydrofolate + H+ + NADH => NAD+ + 5,6,7,8-Tetrahydrofolate  (cytosol)
   Genes: k141_130_214

2. Glycine cleavage complex (GCCb), EC 2.1.2.10
   S Aminomethyldihydrolipoylprotein CH6NS2X + 5,6,7,8-Tetrahydrofolate => Dihydrolipolprotein H2S2X + 5,10-Methylenetetrahydrofolate + Ammonium  (cytosol)
   Genes: k141_121_6 or (k141_121_6 and k141_22_4)

3. FGFT_1
   N1-(5-Phospho-D-ribosyl)glycinamide + H2O + 5,10-Methenyltetrahydrofolate => N2-Formyl-N1-(5-phospho-D-ribosyl)glycinamide + 2 H+ + 5,6,7,8-Tetrahydrofolate  (cytosol)
   Genes: k141_103_55

Genes: k141_130_214, k141_103_55, k141_121_6, k141_22_4